Microbial metabolism in diverse environments - Rhodopirellula sp. P2 (part 1 of 2)
KEGG pathway rhoi01120
Organism: Rhodopirellula sp. P2 (Prokaryotes > Bacteria > Planctomycetota > Rhodopirellula)
The steps and any description are KEGG's general ones. This genome's genes are matched to them by orthology.
Only part of this genome's gene assignments is listed here.
Class: Pathway map

Pentose phosphate pathway (Pentose phosphate cycle) (module M00004, complete in this genome):
1. beta-D-Glucose 6-phosphate <=> D-Glucono-1,5-lactone 6-phosphate. beta-D-Glucose 6-phosphate + NADP+ <=> D-Glucono-1,5-lactone 6-phosphate + NADPH + H+ (R02736, EC 1.1.1.363, 1.1.1.49). Catalysed by glucose-6-phosphate 1-dehydrogenase: zwf (PSR62_18200). Alternatively: beta-D-Glucose 6-phosphate + NAD+ <=> D-Glucono-1,5-lactone 6-phosphate + NADH + H+ (R10907, EC 1.1.1.363). Catalysed by glucose-6-phosphate 1-dehydrogenase: zwf.
2. D-Glucono-1,5-lactone 6-phosphate <=> 6-Phospho-D-gluconate. D-Glucono-1,5-lactone 6-phosphate + H2O <=> 6-Phospho-D-gluconate (R02035, EC 3.1.1.31). Catalysed by 6-phosphogluconolactonase: pgl (PSR62_05525); 6-phosphogluconolactonase: PSR62_07555, PSR62_16395.
3. 6-Phospho-D-gluconate <=> D-Ribulose 5-phosphate. 6-Phospho-D-gluconate + NADP+ <=> D-Ribulose 5-phosphate + CO2 + NADPH + H+ (R01528, EC 1.1.1.44). Catalysed by 6-phosphogluconate dehydrogenase: gnd (PSR62_18055). Alternatively: 6-Phospho-D-gluconate + NAD+ <=> D-Ribulose 5-phosphate + CO2 + NADH + H+ (R10221, EC 1.1.1.343). Catalysed by 6-phosphogluconate dehydrogenase: gnd.
4. D-Ribulose 5-phosphate <=> D-Xylulose 5-phosphate (R01529, EC 5.1.3.1). Catalysed by ribulose-phosphate 3-epimerase: rpe (PSR62_20225).
5. From the product of step 3: D-Ribulose 5-phosphate <=> D-Ribose 5-phosphate. D-Ribose 5-phosphate <=> D-Ribulose 5-phosphate (R01056, EC 5.3.1.6). Catalysed by ribose 5-phosphate isomerase B: rpiB (PSR62_01925), rpiB (PSR62_11770).
6. D-Ribose 5-phosphate + D-Xylulose 5-phosphate <=> Sedoheptulose 7-phosphate + D-Glyceraldehyde 3-phosphate. Sedoheptulose 7-phosphate + D-Glyceraldehyde 3-phosphate <=> D-Ribose 5-phosphate + D-Xylulose 5-phosphate (R01641, EC 2.2.1.1). Catalysed by transketolase: tkt (PSR62_23330).
7. Sedoheptulose 7-phosphate + D-Glyceraldehyde 3-phosphate <=> D-Erythrose 4-phosphate + D-Fructose 6-phosphate (R08575, EC 2.2.1.2). Catalysed by transaldolase: PSR62_17605.
8. D-Erythrose 4-phosphate + D-Xylulose 5-phosphate <=> D-Fructose 6-phosphate + D-Glyceraldehyde 3-phosphate. D-Fructose 6-phosphate + D-Glyceraldehyde 3-phosphate <=> D-Erythrose 4-phosphate + D-Xylulose 5-phosphate (R01067, EC 2.2.1.1). Catalysed by transketolase: tkt.
9. D-Fructose 6-phosphate <=> alpha-D-Glucose 6-phosphate. alpha-D-Glucose 6-phosphate <=> D-Fructose 6-phosphate (R13199, EC 5.3.1.9). Catalysed by glucose-6-phosphate isomerase: PSR62_21935.
10. alpha-D-Glucose 6-phosphate <=> beta-D-Glucose 6-phosphate (R02739, EC 5.3.1.9). Catalysed by glucose-6-phosphate isomerase: PSR62_21935.

Assimilatory sulfate reduction, sulfate => H2S (module M00176, complete in this genome):
1. Sulfate <=> Adenylyl sulfate. ATP + Sulfate <=> Diphosphate + Adenylyl sulfate (R00529, EC 2.7.7.4). Catalysed by bifunctional enzyme CysN/CysC: cysN (PSR62_07690); sulfate adenylyltransferase subunit 2: cysD (PSR62_07685).
2. Adenylyl sulfate <=> 3'-Phosphoadenylyl sulfate. ATP + Adenylyl sulfate <=> ADP + 3'-Phosphoadenylyl sulfate (R00509, EC 2.7.1.25). Catalysed by adenylylsulfate kinase: cysC (PSR62_11720); bifunctional enzyme CysN/CysC: cysN.
3. 3'-Phosphoadenylyl sulfate <=> Sulfite. Thioredoxin + 3'-Phosphoadenylyl sulfate <=> Thioredoxin disulfide + Sulfite + Adenosine 3',5'-bisphosphate (R02021, EC 1.8.4.8). Catalysed by phosphoadenosine phosphosulfate reductase: PSR62_09590.
4. Sulfite <=> Hydrogen sulfide. Hydrogen sulfide + 3 NADP+ + 3 H2O <=> Sulfite + 3 NADPH + 3 H+ (R00858, EC 1.8.1.2). Catalysed by sulfite reductase (NADPH) flavoprotein alpha-component: PSR62_21895. Alternatively: Hydrogen sulfide + 6 Oxidized ferredoxin + 3 H2O <=> Sulfite + 6 Reduced ferredoxin + 6 H+ (R00859, EC 1.8.7.1). Catalysed by sulfite reductase (ferredoxin): PSR62_08635, PSR62_18860.

Phosphate acetyltransferase-acetate kinase pathway, acetyl-CoA => acetate (module M00579, complete in this genome):
1. Acetyl-CoA <=> Acetyl phosphate. Acetyl-CoA + Orthophosphate <=> CoA + Acetyl phosphate (R00230, EC 2.3.1.8). Catalysed by phosphate acetyltransferase: pta (PSR62_04305); putative phosphotransacetylase: PSR62_18475.
2. Acetyl phosphate <=> Acetate. ATP + Acetate <=> ADP + Acetyl phosphate (R00315, EC 2.7.2.1). Catalysed by acetate kinase: PSR62_04300, PSR62_18490.

CAM (Crassulacean acid metabolism), dark (module M00168, complete in this genome):
1. Phosphoenolpyruvate + CO2 <=> Oxaloacetate. Orthophosphate + Oxaloacetate <=> H2O + Phosphoenolpyruvate + CO2 (R00345, EC 4.1.1.31). Catalysed by phosphoenolpyruvate carboxylase: PSR62_14005.
2. Oxaloacetate <=> (S)-Malate. (S)-Malate + NAD+ <=> Oxaloacetate + NADH + H+ (R00342, EC 1.1.1.37). Catalysed by malate dehydrogenase: mdh (PSR62_08270).

Reductive citrate cycle (Arnon-Buchanan cycle) (module M00173, partly present):
1. Acetyl-CoA <=> Pyruvate. 2 Reduced ferredoxin + Acetyl-CoA + CO2 + 2 H+ <=> 2 Oxidized ferredoxin + Pyruvate + CoA (R01196, EC 1.2.7.11). Catalysed by 2-oxoglutarate/2-oxoacid ferredoxin oxidoreductase subunit alpha: PSR62_09715; 2-oxoglutarate/2-oxoacid ferredoxin oxidoreductase subunit beta: PSR62_09720.
2. Pyruvate <=> Phosphoenolpyruvate. ATP + Pyruvate + H2O <=> AMP + Phosphoenolpyruvate + Orthophosphate (R00199, EC 2.7.9.2). Catalysed by pyruvate, water dikinase: ppsA (PSR62_14905). Alternatively: ATP + Pyruvate + Orthophosphate <=> AMP + Phosphoenolpyruvate + Diphosphate (R00206, EC 2.7.9.1). Catalysed by pyruvate, orthophosphate dikinase: ppdK (PSR62_19565).
3. Phosphoenolpyruvate <=> Oxaloacetate. Reaction R00345 (PSR62_14005), as in step 1 of module M00168.
Alternative to steps 2-3: Pyruvate <=> Oxaloacetate. ATP + Pyruvate + HCO3- <=> ADP + Orthophosphate + Oxaloacetate (R00344, EC 6.4.1.1). Catalysed by pyruvate carboxylase: PSR62_02545.
4. Oxaloacetate <=> (S)-Malate. Reaction R00342 (mdh), as in step 2 of module M00168.
5. (S)-Malate <=> Fumarate. (S)-Malate <=> Fumarate + H2O (R01082, EC 4.2.1.2). Catalysed by fumarate hydratase, class II: PSR62_08310.
6. Fumarate <=> Succinate. Quinone + Succinate <=> Hydroquinone + Fumarate (R02164, EC 1.3.5.1). Catalysed by succinate dehydrogenase flavoprotein subunit: sdhA (PSR62_02470); succinate dehydrogenase iron-sulfur subunit: sdhB (PSR62_02475).
7. Succinate <=> Succinyl-CoA. ATP + Succinate + CoA <=> ADP + Orthophosphate + Succinyl-CoA (R00405, EC 6.2.1.5). Catalysed by succinyl-CoA synthetase alpha subunit: sucD (PSR62_02310); succinyl-CoA synthetase beta subunit: sucC (PSR62_02315).
8. Succinyl-CoA <=> 2-Oxoglutarate. 2 Reduced ferredoxin + Succinyl-CoA + CO2 + 2 H+ <=> 2 Oxidized ferredoxin + 2-Oxoglutarate + CoA (R01197, EC 1.2.7.11, 1.2.7.3). Catalysed by 2-oxoglutarate/2-oxoacid ferredoxin oxidoreductase subunit alpha: PSR62_09715; 2-oxoglutarate/2-oxoacid ferredoxin oxidoreductase subunit beta: PSR62_09720.
9. 2-Oxoglutarate <=> Isocitrate. Isocitrate + NADP+ <=> 2-Oxoglutarate + CO2 + NADPH + H+ (R00267, EC 1.1.1.42). Catalysed by isocitrate dehydrogenase: PSR62_20165.
10. Isocitrate <=> cis-Aconitate. Isocitrate <=> cis-Aconitate + H2O (R01900, EC 4.2.1.3). Catalysed by aconitate hydratase A / 2-methylisocitrate dehydratase: acnA (PSR62_19350).
11. cis-Aconitate <=> Citrate. Citrate <=> cis-Aconitate + H2O (R01325, EC 4.2.1.3). Catalysed by aconitate hydratase A / 2-methylisocitrate dehydratase: acnA.
12. Citrate <=> (3S)-Citryl-CoA. Reaction R01322.
13. (3S)-Citryl-CoA <=> Oxaloacetate + Acetyl-CoA. Reaction R00354.

Reductive pentose phosphate cycle (Calvin cycle) (module M00165, partly present):
1. CO2 + D-Ribulose 1,5-bisphosphate <=> 3-Phospho-D-glycerate. Reaction R00024.
2. 3-Phospho-D-glycerate <=> 3-Phospho-D-glyceroyl phosphate. ATP + 3-Phospho-D-glycerate <=> ADP + 3-Phospho-D-glyceroyl phosphate (R01512, EC 2.7.2.3). Catalysed by phosphoglycerate kinase: PSR62_02625.
3. 3-Phospho-D-glyceroyl phosphate <=> D-Glyceraldehyde 3-phosphate. D-Glyceraldehyde 3-phosphate + Orthophosphate + NAD+ <=> 3-Phospho-D-glyceroyl phosphate + NADH + H+ (R01061, EC 1.2.1.12). Catalysed by glyceraldehyde 3-phosphate dehydrogenase (phosphorylating): gap (PSR62_18420).
4. D-Glyceraldehyde 3-phosphate <=> Glycerone phosphate (R01015, EC 5.3.1.1). Catalysed by triosephosphate isomerase (TIM): tpiA (PSR62_09435).
5. D-Glyceraldehyde 3-phosphate + Glycerone phosphate <=> D-Fructose 1,6-bisphosphate. D-Fructose 1,6-bisphosphate <=> Glycerone phosphate + D-Glyceraldehyde 3-phosphate (R01068, EC 4.1.2.13). Catalysed by fructose-bisphosphate aldolase, class II: fba (PSR62_10165); fructose-bisphosphate aldolase, class I: PSR62_14475.
6. D-Fructose 1,6-bisphosphate <=> D-Fructose 6-phosphate. Reaction R00762.
7. D-Fructose 6-phosphate + D-Glyceraldehyde 3-phosphate <=> D-Erythrose 4-phosphate + D-Xylulose 5-phosphate. Reaction R01067 (tkt), as in step 8 of module M00004.
8. D-Erythrose 4-phosphate + Glycerone phosphate <=> Sedoheptulose 1,7-bisphosphate. Sedoheptulose 1,7-bisphosphate <=> Glycerone phosphate + D-Erythrose 4-phosphate (R01829, EC 4.1.2.13). Catalysed by fructose-bisphosphate aldolase, class II: fba; fructose-bisphosphate aldolase, class I: PSR62_14475.
9. From the product of step 7: D-Erythrose 4-phosphate + D-Fructose 6-phosphate <=> Sedoheptulose 7-phosphate + D-Glyceraldehyde 3-phosphate. Reaction R08575 (PSR62_17605), as in step 7 of module M00004.
10. From the product of step 8: Sedoheptulose 1,7-bisphosphate <=> Sedoheptulose 7-phosphate. Reaction R01845.
11. Sedoheptulose 7-phosphate + D-Glyceraldehyde 3-phosphate <=> D-Ribose 5-phosphate + D-Xylulose 5-phosphate. Reaction R01641 (tkt), as in step 6 of module M00004.
12. D-Ribose 5-phosphate <=> D-Ribulose 5-phosphate. Reaction R01056 (rpiB), as in step 5 of module M00004.
13. From the product of step 11: D-Xylulose 5-phosphate <=> D-Ribulose 5-phosphate. Reaction R01529 (rpe), as in step 4 of module M00004.
14. D-Ribulose 5-phosphate <=> D-Ribulose 1,5-bisphosphate. Reaction R01523.

Formaldehyde assimilation, serine pathway (module M00346, partly present):
1. Glycine <=> L-Serine. 5,10-Methylenetetrahydrofolate + Glycine + H2O <=> Tetrahydrofolate + L-Serine (R00945, EC 2.1.2.1). Catalysed by glycine hydroxymethyltransferase: PSR62_11375.
2. L-Serine <=> Hydroxypyruvate. Reaction R00588.
3. Hydroxypyruvate <=> D-Glycerate. D-Glycerate + NAD+ <=> Hydroxypyruvate + NADH + H+ (R01388, EC 1.1.1.26). Catalysed by glyoxylate reductase: PSR62_10910.
4. D-Glycerate <=> 2-Phospho-D-glycerate. D-Glycerate + ATP <=> 2-Phospho-D-glycerate + ADP (R08572, EC 2.7.1.165). Catalysed by glycerate 2-kinase: PSR62_01975.
5. 2-Phospho-D-glycerate <=> Phosphoenolpyruvate. 2-Phospho-D-glycerate <=> Phosphoenolpyruvate + H2O (R00658, EC 4.2.1.11). Catalysed by enolase 1/2/3: eno (PSR62_24365).
6. Phosphoenolpyruvate <=> Oxaloacetate. Reaction R00345 (PSR62_14005), as in step 1 of module M00168.
7. Oxaloacetate <=> (S)-Malate. Reaction R00342 (mdh), as in step 2 of module M00168.
8. (S)-Malate <=> L-Malyl-CoA. Reaction R01256.
9. L-Malyl-CoA <=> Glyoxylate. Reaction R00473.
10. Glyoxylate <=> Glycine. Reaction R00588.

Ectoine biosynthesis, aspartate => ectoine (module M00033, partly present):
1. L-Aspartate <=> 4-Phospho-L-aspartate. ATP + L-Aspartate <=> ADP + 4-Phospho-L-aspartate (R00480, EC 2.7.2.4). Catalysed by aspartate kinase: PSR62_05820.
2. 4-Phospho-L-aspartate <=> L-Aspartate 4-semialdehyde. L-Aspartate 4-semialdehyde + Orthophosphate + NADP+ <=> 4-Phospho-L-aspartate + NADPH + H+ (R02291, EC 1.2.1.11). Catalysed by aspartate-semialdehyde dehydrogenase: PSR62_04135.
3. L-Aspartate 4-semialdehyde <=> L-2,4-Diaminobutanoate. L-Glutamate + L-Aspartate 4-semialdehyde <=> 2-Oxoglutarate + L-2,4-Diaminobutanoate (R06977, EC 2.6.1.76). Catalysed by diaminobutyrate-2-oxoglutarate transaminase: ectB (PSR62_09050).
4. L-2,4-Diaminobutanoate <=> N(gamma)-Acetyldiaminobutyrate. Reaction R06978.
5. N(gamma)-Acetyldiaminobutyrate <=> Ectoine. Reaction R06979.

Formaldehyde assimilation, ribulose monophosphate pathway (module M00345, partly present):
1. D-Ribulose 5-phosphate + Formaldehyde <=> D-arabino-Hex-3-ulose 6-phosphate (R05338, EC 4.1.2.43). Catalysed by 3-hexulose-6-phosphate synthase: PSR62_13330.
2. D-arabino-Hex-3-ulose 6-phosphate <=> D-Fructose 6-phosphate. Reaction R05339.
3. D-Fructose 6-phosphate <=> D-Fructose 1,6-bisphosphate. ATP + D-Fructose 6-phosphate <=> ADP + D-Fructose 1,6-bisphosphate (R00756, EC 2.7.1.11). Catalysed by ATP-dependent phosphofructokinase / diphosphate-dependent phosphofructokinase: PSR62_08470.
4. D-Fructose 1,6-bisphosphate <=> D-Glyceraldehyde 3-phosphate. Reaction R01068 (fba, PSR62_14475), as in step 5 of module M00165.

Assimilatory nitrate reduction, nitrate => ammonia (module M00531, partly present):
1. Nitrate <=> Nitrite. Nitrite + Acceptor + H2O <=> Nitrate + Reduced acceptor (R00798, EC 1.7.99.-). Catalysed by nitrate reductase (cytochrome): PSR62_00800.
2. Nitrite <=> Ammonia. Ammonia + 2 H2O + 6 Oxidized ferredoxin <=> Nitrite + 6 Reduced ferredoxin + 6 H+ (R00790, EC 1.7.7.1). Catalysed by ferredoxin-nitrite reductase: PSR62_21890.

Further reactions:
Acetyl-CoA <=> Malonyl-CoA. ATP + Acetyl-CoA + HCO3- <=> ADP + Orthophosphate + Malonyl-CoA (R00742, EC 6.4.1.2). Catalysed by acetyl-CoA carboxylase, biotin carboxylase subunit: accC (PSR62_06595); acetyl-CoA carboxylase carboxyl transferase subunit alpha: PSR62_07055; acetyl-CoA carboxylase carboxyl transferase subunit beta: accD (PSR62_23360); acetyl-CoA carboxylase biotin carboxyl carrier protein: accB (PSR62_06600).
(S)-Methylmalonyl-CoA <=> (R)-Methylmalonyl-CoA. (R)-Methylmalonyl-CoA <=> (S)-Methylmalonyl-CoA (R02765, EC 5.1.99.1). Catalysed by methylmalonyl-CoA/ethylmalonyl-CoA epimerase: PSR62_16570.
Crotonoyl-CoA <=> (S)-3-Hydroxybutanoyl-CoA. (S)-3-Hydroxybutanoyl-CoA <=> Crotonoyl-CoA + H2O (R03026, EC 4.2.1.17). Catalysed by enoyl-CoA hydratase / 3-hydroxyacyl-CoA dehydrogenase: PSR62_21085.
(S)-3-Hydroxybutanoyl-CoA <=> Acetoacetyl-CoA. (S)-3-Hydroxybutanoyl-CoA + NAD+ <=> Acetoacetyl-CoA + NADH + H+ (R01975, EC 1.1.1.35). Catalysed by enoyl-CoA hydratase / 3-hydroxyacyl-CoA dehydrogenase: PSR62_21085.
(2S)-Ethylmalonyl-CoA <=> (2R)-Ethylmalonyl-CoA (R09979, EC 5.1.99.1). Catalysed by methylmalonyl-CoA/ethylmalonyl-CoA epimerase: PSR62_16570.
Oxaloacetate + Acetyl-CoA <=> Citrate. Citrate + CoA <=> Acetyl-CoA + H2O + Oxaloacetate (R00351, EC 2.3.3.1). Catalysed by citrate synthase: PSR62_10180.
Isocitrate <=> Oxalosuccinate. Isocitrate + NADP+ <=> Oxalosuccinate + NADPH + H+ (R01899, EC 1.1.1.42). Catalysed by isocitrate dehydrogenase: PSR62_20165.
Oxalosuccinate <=> 2-Oxoglutarate. Oxalosuccinate <=> 2-Oxoglutarate + CO2 (R00268, EC 1.1.1.42). Catalysed by isocitrate dehydrogenase: PSR62_20165.
2-Oxoglutarate <=> L-Glutamate. L-Glutamate + NADP+ + H2O <=> 2-Oxoglutarate + Ammonia + NADPH + H+ (R00248, EC 1.4.1.13, 1.4.1.3, 1.4.1.4). Catalysed by glutamate dehydrogenase (NAD(P)+): PSR62_09730; glutamate dehydrogenase (NADP+): gdhA (PSR62_24555); glutamate synthase (NADPH) large chain: gltB (PSR62_12585); glutamate synthase (NADPH) small chain: PSR62_12590.
5-Oxopentanoate <=> Glutarate. 5-Oxopentanoate + NAD+ + H2O <=> Glutarate + NADH + H+ (R02401, EC 1.2.1.20). Catalysed by succinate-semialdehyde dehydrogenase / glutarate-semialdehyde dehydrogenase: PSR62_01650.
(S)-2-Hydroxyglutarate <=> 2-Oxoglutarate. (S)-2-Hydroxyglutarate + Quinone <=> 2-Oxoglutarate + Hydroquinone (R12217, EC 1.1.5.13). Catalysed by (S)-2-hydroxyglutarate dehydrogenase: lhgO (PSR62_03635).
Phenylacetic acid <=> Phenylacetyl-CoA. ATP + Phenylacetic acid + CoA <=> AMP + Diphosphate + Phenylacetyl-CoA (R02539, EC 6.2.1.30). Catalysed by phenylacetate-CoA ligase: PSR62_02865.
CO2 <=> Formylmethanofuran. Formylmethanofuran + 2 Oxidized ferredoxin + H2O <=> Methanofuran + 2 Reduced ferredoxin + CO2 + 2 H+ (R03015, EC 1.2.7.12). Catalysed by formylmethanofuran dehydrogenase subunit A: PSR62_04075; formylmethanofuran dehydrogenase subunit C: PSR62_04065.
Formylmethanofuran <=> 5-Formyl-5,6,7,8-tetrahydromethanopterin. Formylmethanofuran + 5,6,7,8-Tetrahydromethanopterin <=> Methanofuran + 5-Formyl-5,6,7,8-tetrahydromethanopterin (R03390, EC 2.3.1.101). Catalysed by formylmethanofuran--tetrahydromethanopterin N-formyltransferase: fhcD (PSR62_04070).
5-Formyl-5,6,7,8-tetrahydromethanopterin <=> 5,10-Methenyltetrahydromethanopterin. 5,10-Methenyltetrahydromethanopterin + H2O <=> 5-Formyl-5,6,7,8-tetrahydromethanopterin + H+ (R03464, EC 3.5.4.27). Catalysed by methenyltetrahydromethanopterin cyclohydrolase: mch (PSR62_10040).
Acetate <=> Acetyl-CoA. ATP + Acetate + CoA <=> AMP + Diphosphate + Acetyl-CoA (R00235, EC 6.2.1.1). Catalysed by acetyl-CoA synthetase: acs (PSR62_22830).
10-Formyltetrahydrofolate <=> 5,10-Methenyltetrahydrofolate. 5,10-Methenyltetrahydrofolate + H2O <=> 10-Formyltetrahydrofolate + H+ (R01655, EC 3.5.4.9). Catalysed by methylenetetrahydrofolate dehydrogenase (NADP+) / methenyltetrahydrofolate cyclohydrolase: folD (PSR62_08630).
5,10-Methenyltetrahydrofolate <=> 5,10-Methylenetetrahydrofolate. 5,10-Methylenetetrahydrofolate + NADP+ <=> 5,10-Methenyltetrahydrofolate + NADPH (R01220, EC 1.5.1.5). Catalysed by methylenetetrahydrofolate/methylenetetrahydromethanopterin dehydrogenase (NADP+): PSR62_03095; methylenetetrahydrofolate dehydrogenase (NADP+) / methenyltetrahydrofolate cyclohydrolase: folD.
5,10-Methylenetetrahydrofolate <=> 5-Methyltetrahydrofolate. 5-Methyltetrahydrofolate + NAD+ <=> 5,10-Methylenetetrahydrofolate + NADH + H+ (R07168, EC 1.5.1.54). Catalysed by methylenetetrahydrofolate reductase (NADH): metF (PSR62_08525).
(2R)-O-Phospho-3-sulfolactate <=> (2R)-3-Sulfolactate. (2R)-O-Phospho-3-sulfolactate + H2O <=> (2R)-3-Sulfolactate + Orthophosphate (R05789, EC 3.1.3.71). Catalysed by 2-phosphosulfolactate phosphatase: PSR62_25165.
(2R)-3-Sulfolactate <=> 3-Sulfopyruvate. (2R)-3-Sulfolactate + NAD+ <=> 3-Sulfopyruvate + NADH + H+ (R07136, EC 1.1.1.37). Catalysed by malate dehydrogenase: mdh.
L-Xylulose 5-phosphate <=> L-Ribulose 5-phosphate. L-Ribulose 5-phosphate <=> L-Xylulose 5-phosphate (R03244, EC 5.1.3.22). Catalysed by L-ribulose-5-phosphate 3-epimerase: PSR62_07130, PSR62_20215.
2-Dehydro-3-deoxy-D-gluconate <=> 2-Dehydro-3-deoxy-6-phospho-D-gluconate. ATP + 2-Dehydro-3-deoxy-D-gluconate <=> ADP + 2-Dehydro-3-deoxy-6-phospho-D-gluconate (R01541, EC 2.7.1.45). Catalysed by 2-dehydro-3-deoxygluconokinase: PSR62_06280.
Nitrite <=> Ammonia. Ammonia + 2 H2O + 6 Ferricytochrome c <=> Nitrite + 6 Ferrocytochrome c + 6 H+ (R05712, EC 1.7.2.2). Catalysed by nitrite reductase (cytochrome c-552): PSR62_01265; cytochrome c nitrite reductase small subunit: nrfH (PSR62_01260).
Thiosulfate <=> Tetrathionate. 2 Thiosulfate + 2 Ferricytochrome c <=> Tetrathionate + 2 Ferrocytochrome c (R00029, EC 1.8.2.2). Catalysed by thiosulfate dehydrogenase: PSR62_00955.
(Z)-But-2-ene-1,2,3-tricarboxylate <=> (2S,3R)-3-Hydroxybutane-1,2,3-tricarboxylate. (2S,3R)-3-Hydroxybutane-1,2,3-tricarboxylate <=> (Z)-But-2-ene-1,2,3-tricarboxylate + H2O (R04425, EC 4.2.1.99). Catalysed by aconitate hydratase A / 2-methylisocitrate dehydratase: acnA.
Acetaldehyde <=> Acetate. Acetaldehyde + NAD+ + H2O <=> Acetate + NADH + H+ (R00710, EC 1.2.1.3). Catalysed by aldehyde dehydrogenase (NAD+): PSR62_03360, PSR62_22180.
Glycolate <=> Glyoxylate. Glycolate + Oxygen <=> Glyoxylate + Hydrogen peroxide (R00475, EC 1.1.3.15). Catalysed by glycolate dehydrogenase FAD-linked subunit: PSR62_25095; glycolate dehydrogenase FAD-binding subunit: PSR62_25090; glycolate dehydrogenase iron-sulfur subunit: PSR62_25085.
